AGORA2 Enterococcus faecalis 7330259 5: Pentose and glucuronate interconversions
Organism: Enterococcus faecalis 7330259 5
7 reactions and 9 genes.

reaction | equation | compartment | EC | gene rule | PMID
ABTOXy: L-arabinitol:NADP oxidoreductase | L-arabinitol + NADP+ <=> L-arabinose + H+ + NADPH | cytosol | 1.1.1.21 | Q9Y_RS03965 or Q9Y_RS13465 | -
MNNH: D-mannonate hydrolyase | D-Mannonate => 2-Dehydro-3-deoxy-D-gluconate + H2O | cytosol | 4.2.1.8 | Q9Y_RS12235 | -
DDGLK: 2-dehydro-3-deoxygluconokinase | 2-Dehydro-3-deoxy-D-gluconate + ATP => 2-Dehydro-3-deoxy-D-gluconate 6-phosphate + ADP + H+ | cytosol | 2.7.1.178, 2.7.1.45 | Q9Y_RS17390 | -
RB5PE: L-ribulose-5-phosphate 3-epimerase | L-Ribulose 5-phosphate <=> L-Xylulose 5-phosphate | cytosol | 5.1.3.22, 5.-.-.- | 1151202.3.1690_38.peg or 1151202.3.387_38.peg | -
RBP4E: L-ribulose-phosphate 4-epimerase | L-Ribulose 5-phosphate <=> D-xylulose 5-phosphate(2-) | cytosol | 5.1.3.4 | Q9Y_RS03935 | -
RMK2: Rhamnulokinase | ATP + L-xylulose <=> ADP + H+ + L-Xylulose 1-phosphate | cytosol | 2.7.1.5 | Q9Y_RS17430 | -
XYLI1: xylose isomerase | aldehydo-D-xylose <=> D-xylulose | cytosol | 5.3.1.5 | Q9Y_RS13120 | -